One subsystem of SRR9206427.asm1 (Gibbons-Lab/2021_microbiome_course_data), a genome-scale metabolic model of an organism or community that the file does not name: 6 reactions and 9 genes.
The model file names no subsystems; reactions are grouped by the subsystem or pathway that their identifiers have in BiGG, VMH, KEGG or MetaCyc, so a group may be only a fragment of its pathway.

1. Methylglyoxal synthase, EC 4.2.3.3
   Dihydroxyacetone phosphate => Methylglyoxal + Phosphate  (cytosol)
   Genes: k141_475_50 (can also be spontaneous)

2. Aldose reductase (methylglyoxal), EC 1.1.1.-
   H+ + Methylglyoxal + NADPH => Acetol cytosol + NADP+  (cytosol)
   Genes: k141_128_67 or k141_179_253 or k141_216_8 or k141_380_91 or k141_74_62

3. D-Lactaldehyde:NAD+ 1-oxidoreductase, EC 1.1.1.78, 1.1.1.79
   H+ + Methylglyoxal + NADH => D-Lactaldehyde + NAD+  (cytosol)
   Genes: k141_216_8

4. Lacaldehyde reductase (R-propane-1,2-diol forming), EC 1.1.1.77
   H+ + D-Lactaldehyde + NADH <=> (R)-Propane-1,2-diol + NAD+  (cytosol)
   Genes: k141_183_168 or k141_216_8

5. Lactoylglutathione lyase, EC 4.4.1.5
   Reduced glutathione + Methylglyoxal => (R)-S-Lactoylglutathione  (cytosol)
   Genes: k141_168_61

6. Hydroxyacylglutathione hydrolase, EC 3.1.2.6
   H2O + (R)-S-Lactoylglutathione => Reduced glutathione + H+ + D-Lactate  (cytosol)
   Genes: k141_77_140

Genes: k141_128_67, k141_179_253, k141_216_8, k141_380_91, k141_74_62, k141_77_140, k141_183_168, k141_168_61, k141_475_50

Subsystem: Methylglyoxal Metabolism